# O-Antigen nucleotide sugar biosynthesis - Arthrobacter sp. YN
KEGG pathway arn00541
Organism: Arthrobacter sp. YN (Prokaryotes > Bacteria > Actinomycetota > Arthrobacter)
Derived from the reference map by orthology, which does not show that the pathway is active here.
Only part of this genome's gene assignments is listed here.
Class: Metabolism > Glycan biosynthesis and metabolism

dTDP-L-Rha biosynthesis, Glc-1P => dTDP-L-Rha (module M00793, complete in this genome)
1) D-Glucose 1-phosphate => dTDP-glucose. dTTP + D-Glucose 1-phosphate <=> Diphosphate + dTDP-glucose (R02328, EC 2.7.7.24). Catalysed by glucose-1-phosphate thymidylyltransferase: rfbA (CGK93_12580).
2) dTDP-glucose => dTDP-4-oxo-6-deoxy-D-glucose. dTDP-glucose <=> dTDP-4-oxo-6-deoxy-D-glucose + H2O (R06513, EC 4.2.1.46). Catalysed by dTDP-glucose 4,6-dehydratase: rfbB (CGK93_12575).
3) dTDP-4-oxo-6-deoxy-D-glucose <=> dTDP-4-dehydro-beta-L-rhamnose (R06514, EC 5.1.3.13). Catalysed by dTDP-4-dehydrorhamnose 3,5-epimerase/reductase: CGK93_12570.
4) dTDP-4-dehydro-beta-L-rhamnose => dTDP-L-rhamnose. dTDP-L-rhamnose + NADP+ <=> dTDP-4-dehydro-beta-L-rhamnose + NADPH + H+ (R02777, EC 1.1.1.133). Catalysed by dTDP-4-dehydrorhamnose 3,5-epimerase/reductase: CGK93_12570.

UDP-ManNAcA biosynthesis, UDP-GlcNAc => UDP-ManNAcA (module M01014, complete in this genome)
1) UDP-N-acetyl-alpha-D-glucosamine <=> UDP-N-acetyl-D-mannosamine (R00420, EC 5.1.3.14). Catalysed by UDP-N-acetylglucosamine 2-epimerase (non-hydrolysing): CGK93_04770, CGK93_17830.
2) UDP-N-acetyl-D-mannosamine => UDP-N-acetyl-D-mannosaminouronate. UDP-N-acetyl-D-mannosamine + 2 NAD+ + H2O <=> UDP-N-acetyl-D-mannosaminouronate + 2 NADH + 2 H+ (R03317, EC 1.1.1.336). Catalysed by UDP-N-acetyl-D-mannosaminuronic acid dehydrogenase: CGK93_17865.

ADP-LDmanHep biosynthesis, sedoheptulose-7P => ADP-LDmanHep (module M00064, partly present)
1) Sedoheptulose 7-phosphate <=> D-glycero-beta-D-manno-Heptose 7-phosphate (R05645, EC 5.3.1.28). Catalysed by D-sedoheptulose 7-phosphate isomerase: CGK93_00780, CGK93_05710.
2) D-glycero-beta-D-manno-Heptose 7-phosphate => D-glycero-beta-D-manno-Heptose 1,7-bisphosphate. ATP + D-glycero-beta-D-manno-Heptose 7-phosphate <=> ADP + D-glycero-beta-D-manno-Heptose 1,7-bisphosphate (R05646, EC 2.7.1.167). Catalysed by D-beta-D-heptose 7-phosphate kinase / D-beta-D-heptose 1-phosphate adenosyltransferase: CGK93_00785, rfaE2 (CGK93_00800).
3) D-glycero-beta-D-manno-Heptose 1,7-bisphosphate => D-glycero-beta-D-manno-Heptose 1-phosphate. D-glycero-beta-D-manno-Heptose 1,7-bisphosphate + H2O <=> D-glycero-beta-D-manno-Heptose 1-phosphate + Orthophosphate (R05647, EC 3.1.3.82). Catalysed by D-glycero-D-manno-heptose 1,7-bisphosphate phosphatase: CGK93_00760.
4) D-glycero-beta-D-manno-Heptose 1-phosphate => ADP-D-glycero-beta-D-manno-heptose. ATP + D-glycero-beta-D-manno-Heptose 1-phosphate <=> Diphosphate + ADP-D-glycero-beta-D-manno-heptose (R05644, EC 2.7.7.70). Catalysed by D-beta-D-heptose 7-phosphate kinase / D-beta-D-heptose 1-phosphate adenosyltransferase: CGK93_00785, rfaE2.
5) ADP-D-glycero-beta-D-manno-heptose => ADP-L-glycero-beta-D-manno-heptose. Reaction R05176.

GDP-DDmanHep biosynthesis, sedoheptulose-7P => GDP-DDmanHep (module M01028, partly present)
1) Sedoheptulose 7-phosphate <=> D-glycero-alpha-D-manno-Heptose 7-phosphate (R09769, EC 5.3.1.28). Catalysed by D-sedoheptulose 7-phosphate isomerase: CGK93_00780, CGK93_05710.
2) D-glycero-alpha-D-manno-Heptose 7-phosphate => D-glycero-alpha-D-manno-Heptose 1,7-bisphosphate. Reaction R09770.
3) D-glycero-alpha-D-manno-Heptose 1,7-bisphosphate => D-glycero-alpha-D-manno-Heptose 1-phosphate. D-glycero-alpha-D-manno-Heptose 1,7-bisphosphate + H2O <=> D-glycero-alpha-D-manno-Heptose 1-phosphate + Orthophosphate (R09771, EC 3.1.3.83). Catalysed by D-glycero-D-manno-heptose 1,7-bisphosphate phosphatase: CGK93_00760.
4) D-glycero-alpha-D-manno-Heptose 1-phosphate => GDP-D-glycero-alpha-D-manno-heptose. Reaction R09772.

Further reactions
- UDP-glucose => UDP-glucuronate. UDP-glucose + H2O + 2 NAD+ <=> UDP-glucuronate + 2 NADH + 2 H+ (R00286, EC 1.1.1.22). Catalysed by UDPglucose 6-dehydrogenase: CGK93_06250.
- UDP-N-acetyl-2-amino-2-deoxy-D-glucuronate => UDP-2-acetamido-2-deoxy-alpha-D-ribo-hex-3-uluronate. UDP-N-acetyl-2-amino-2-deoxy-D-glucuronate + NAD+ <=> UDP-2-acetamido-2-deoxy-alpha-D-ribo-hex-3-uluronate + NADH + H+ (R10140, EC 1.1.1.335). Catalysed by UDP-N-acetyl-2-amino-2-deoxyglucuronate dehydrogenase: CGK93_02805, CGK93_19165.
- UDP-2-acetamido-3-amino-2,3-dideoxy-alpha-D-glucuronate => UDP-2,3-diacetamido-2,3-dideoxy-alpha-D-glucuronate. Acetyl-CoA + UDP-2-acetamido-3-amino-2,3-dideoxy-alpha-D-glucuronate <=> CoA + UDP-2,3-diacetamido-2,3-dideoxy-alpha-D-glucuronate (R10100, EC 2.3.1.201). Catalysed by UDP-2-acetamido-3-amino-2,3-dideoxy-glucuronate N-acetyltransferase: CGK93_15515.
- D-Mannose 1-phosphate <=> GDP-mannose. GTP + D-Mannose 1-phosphate <=> Diphosphate + GDP-mannose (R00885, EC 2.7.7.13). Catalysed by mannose-1-phosphate guanylyltransferase: CGK93_06590.
- D-Glucose 1-phosphate <=> UDP-glucose. UTP + D-Glucose 1-phosphate <=> Diphosphate + UDP-glucose (R00289, EC 2.7.7.9). Catalysed by UTP--glucose-1-phosphate uridylyltransferase: galU (CGK93_04740), galU (CGK93_16340).
- N-Acetyl-alpha-D-glucosamine 1-phosphate => UDP-N-acetyl-alpha-D-glucosamine. UTP + N-Acetyl-alpha-D-glucosamine 1-phosphate <=> Diphosphate + UDP-N-acetyl-alpha-D-glucosamine (R00416, EC 2.7.7.23). Catalysed by bifunctional UDP-N-acetylglucosamine pyrophosphorylase / glucosamine-1-phosphate N-acetyltransferase: glmU (CGK93_07045).

Modules complete in this genome
- dTDP-L-Rha biosynthesis, Glc-1P => dTDP-L-Rha (M00793)
- UDP-ManNAcA biosynthesis, UDP-GlcNAc => UDP-ManNAcA (M01014)
